Organism: Saccharomyces cerevisiae S288C
Source: YMDB

Proteins
Probable 1-acyl-sn-glycerol-3-phosphate acyltransferase (SLC1, YDL052C, P33333); Glycerol-3-phosphate O-acyltransferase 1 (GPT1, YBL011W, P32784); Glycerol-3-phosphate O-acyltransferase 2 (GPT2, YKR067W, P36148); Lysophospholipid acyltransferase (ALE1, YOR175C, Q08548); CDP-diacylglycerol--glycerol-3-phosphate 3-phosphatidyltransferase (PGS1, YCL004W, P25578); Phosphatidate cytidylyltransferase (CDS1, YBR029C, P38221); Cardiolipin synthase (CRD1, YDL142C, Q07560); Lipase 5 (TGL5, YOR081C, Q12043); Lipase 4 (TGL4, YKR089C, P36165); Phosphatidylglycerophosphatase GEP4, mitochondrial (GEP4, YHR100C, P38812); Taz1p (N1NWI7); Cld1p (N1P9W4); Mitochondrial distribution and morphology protein 35 (MDM35, YKL053C-A, O60200); Mitochondrial distribution and morphology protein 10 (MDM10, YAL010C, P18409); Maintenance of mitochondrial morphology protein 1 (MMM1, YLL006W, P41800); Mitochondrial distribution and morphology protein 34 (MDM34, YGL219C, P53083); Phosphatidate cytidylyltransferase, mitochondrial (TAM41, YGR046W, P53230); Protein UPS1, mitochondrial (UPS1, YLR193C, Q05776); Lysophosphatidic acid:oleoyl-CoA acyltransferase 1 (LOA1, YPR139C, Q06508); Mitochondrial distribution and morphology protein 12 (MDM12, YOL009C, Q92328)

Metabolites
Coenzyme A; Glycerol 3-phosphate; Pyrophosphate; LPA(16:0/0:0); Cytidine triphosphate; Palmityl-CoA; Dihydroxyacetone phosphate; Cytidine monophosphate; NADPH; NADP; hexadec-2-enoyl-CoA; palmitoyl-CoA; hydron; water; phosphate; PA(16:0/16:1(9Z)); CL(10:0/14:1(11Z)/18:1(11Z)/24:0); 1-MLCL(0:0/16:0/16:0/16:0); 2-MLCL(16:0/16:0/16:0/0:0); CDP-DG(10:0/14:1(11Z)); CDP-DG(18:1(11Z)/24:0); PA(10:0/14:1(11Z)); PGP(16:0/16:0); PG(16:0/16:0); Glycerone phosphate

Reactions of these enzymes among the pathway's metabolites
1. PA(10:0/14:1(11Z)) + Hydrogen Ion + Cytidine triphosphate => Pyrophosphate + CDP-DG(10:0/14:1(11Z)); enzyme: Phosphatidate cytidylyltransferase (CDS1), Phosphatidate cytidylyltransferase, mitochondrial (TAM41)
2. CDP-DG(10:0/14:1(11Z)) + Glycerol 3-phosphate => PGP(16:0/16:0) + Hydrogen Ion + Cytidine monophosphate; enzyme: CDP-diacylglycerol--glycerol-3-phosphate 3-phosphatidyltransferase (PGS1)
3. PGP(16:0/16:0) + water => phosphate + PG(16:0/16:0); enzyme: Phosphatidylglycerophosphatase GEP4, mitochondrial (GEP4)
4. PG(16:0/16:0) + CDP-DG(18:1(11Z)/24:0) => Cytidine monophosphate + Hydrogen Ion + CL(10:0/14:1(11Z)/18:1(11Z)/24:0); enzyme: Cardiolipin synthase (CRD1)
5. CL(10:0/14:1(11Z)/18:1(11Z)/24:0) => 1-MLCL(0:0/16:0/16:0/16:0); enzyme: Cld1p (N1P9W4)
6. 2-MLCL(16:0/16:0/16:0/0:0) => CL(10:0/14:1(11Z)/18:1(11Z)/24:0); enzyme: Taz1p (N1NWI7)

Pathway: Cardiolipin Biosynthesis CL(10:0/14:1(11Z)/18:1(11Z)/24:0) (PW004399)